One subsystem of KBase model GCF_000026005.1, a genome-scale metabolic model of Ehrlichia ruminantium str. Welgevonden: 12 reactions and 1 gene.
The model file names no subsystems; reactions are grouped by the subsystem or pathway that their identifiers have in BiGG, VMH, KEGG or MetaCyc, so a group may be only a fragment of its pathway.

reaction | equation | compartment | EC | gene rule | PMID
(2S,3S)-3-hydroxy-2-methylbutanoyl-CoA:NAD+ oxidoreductase | NAD + 2-methyl-3-hydroxy-butyryl-CoA ⇌ NADH + H+ + 2-Methylacetoacetyl-CoA | cytosol | 1.1.1.178, 1.1.1.35 | ERUM_RS02390 | -
(S)-3-Hydroxyisobutyryl-CoA hydro-lyase | H2O + Methacrylyl-CoA ⇌ (S)-3-Hydroxyisobutyryl-CoA | cytosol | 4.2.1.17 | ERUM_RS02390 | -
(2S,3S)-3-Hydroxy-2-methylbutanoyl-CoA hydro-liase | 2-methyl-3-hydroxy-butyryl-CoA ⇌ H2O + Tiglyl-CoA | cytosol | 4.2.1.17 | ERUM_RS02390 | -
L-Valine:NAD+ oxidoreductase(deaminating) | NADH + NH3 + H+ + 3-Methyl-2-oxobutanoate → H2O + NAD + L-Valine | cytosol | 1.4.1.-, 1.4.1.23, 1.4.1.9 | - | -
acetyl-CoA:propanoyl-CoA 2-C-acetyltransferase | Acetyl-CoA + Propionyl-CoA → CoA + 2-Methylacetoacetyl-CoA | cytosol | 2.3.1.16, 2.3.1.9 | - | -
L-Isoleucine:2-oxoglutarate aminotransferase | L-Glutamate + 3MOP → 2-Oxoglutarate + L-Isoleucine | cytosol | 2.6.1.42 | - | -
L-leucine:NAD+ oxidoreductase(deaminating) | NADH + NH3 + H+ + 4MOP → H2O + NAD + L-Leucine | cytosol | 1.4.1.9 | - | -
(R)-Methylmalonyl-CoA CoA-carbonylmutase | Succinyl-CoA → L-methylmalonyl-CoA | cytosol | 5.4.99.2 | - | -
Methylmalonyl-CoA epimerase | L-methylmalonyl-CoA → D-methylmalonyl-CoA | cytosol | 5.1.99.1 | - | -
(S)-3-Hydroxy-3-methylglutaryl-CoA hydro-lyase (trans-3-methylglutaconyl-CoA-forming) | HMG-CoA → H2O + 3-Methylglutaconyl-CoA | cytosol | 4.2.1.18 | - | -
3-Methylcrotonoyl-CoA:carbon-dioxide ligase (ADP-forming) | ADP + Phosphate + H+ + 3-Methylglutaconyl-CoA → ATP + H2CO3 + Dimethylacryloyl-CoA | cytosol | 6.4.1.4 | - | -
3-Methylbutanoyl-CoA:(acceptor) 2,3-oxidoreductase | FADH2 + Dimethylacryloyl-CoA → FAD + H+ + Isovaleryl-CoA | cytosol | 1.3.8.4, 1.3.99.10, 1.3.99.3 | - | -

Subsystem: Valine, leucine and isoleucine degradation